Glycerolipid metabolism in Lactobacillus acidophilus (strain ATCC 700396 / NCK56 / N2 / NCFM)
Subsystem of Path2Models BMID000000141178, a genome-scale metabolic model of Lactobacillus acidophilus (strain ATCC 700396 / NCK56 / N2 / NCFM). It holds 7 reactions and 11 genes.
The model assigns no subsystems; reactions are grouped by the KEGG pathway of their KEGG reaction, so a group may be only a fragment of its pathway. Arrows are two-way because the pipeline did not curate directions.

- H(+) + 3-phospho-D-glycerate + ADP <=> D-glycerate + ATP in the intracellular. ATP:(R)-glycerate 3-phosphotransferase (EC 2.7.1.31), encoded by LBA0723 or MetaCyc_GJO8_1193_MONOMER.
- a 1,2-diacylglycerol-3-phosphate + CoA <=> 1-acyl-sn-glycerol 3-phosphate + acyl-CoA in the intracellular. acyl-CoA:1-acyl-sn-glycerol-3-phosphate 2-O-acyltransferase (EC 2.3.1.51), encoded by LBA1272.
- CoA + 1-acyl-sn-glycerol 3-phosphate <=> acyl-CoA + sn-glycerol 3-phosphate(2-) in the intracellular. acyl-CoA:sn-glycerol-3-phosphate 1-O-acyltransferase (EC 2.3.1.15), encoded by LBA1121 or LBA1308 or MetaCyc_GJO8_2120_MONOMER.
- H(+) + sn-glycerol 3-phosphate(2-) + ADP <=> ATP + alditol in the intracellular. ATP:glycerol 3-phosphotransferase (EC 2.7.1.30), encoded by LBA1492 or LBA1878.
- H2O + sn-glycerol 3-phosphate(2-) <=> alditol + phosphate in the intracellular. sn-glycerol-3-phosphate phosphohydrolase (EC 3.1.3.21), encoded by LBA1492 or LBA1878.
- H(+) + ADP + glycerone phosphate <=> ATP + glycerone in the intracellular. ATP:glycerone phosphotransferase (EC 2.7.1.29), encoded by LBA1433 or LBA1434.
- 3-[alpha-D-galactosyl-(1->6)-beta-D-galactosyl]-1,2-diacyl-sn-glycerol + H2O <=> D-galactopyranose + 1,2-diacyl-3-beta-D-galactosyl-sn-glycerol in the intracellular. Digalactosyl-diacylglycerol galactohydrolase (EC 3.2.1.22), encoded by LBA1438.

Genes: LBA0723, MetaCyc_GJO8_1193_MONOMER, LBA1272, LBA1121, LBA1308, MetaCyc_GJO8_2120_MONOMER, LBA1433, LBA1434, LBA1492, LBA1878, LBA1438